Stilbenoid, diarylheptanoid and gingerol biosynthesis in Xanthomonas axonopodis pv. citri (strain 306)
Subsystem of Path2Models BMID000000141738, a genome-scale metabolic model of Xanthomonas axonopodis pv. citri (strain 306). It holds 1 reaction and 1 gene.
The model assigns no subsystems; reactions are grouped by the KEGG pathway of their KEGG reaction, so a group may be only a fragment of its pathway. Arrows are two-way because the pipeline did not curate directions.

1. R04257, EC 1.14.-.-
   piceatannol <-> trans-resveratrol  (intracellular)
   Genes: XAC3170